iYL1228 strain model iKP_HM1190: Reactions with no subsystem
Organism: Klebsiella pneumoniae strain iKP_HM1190
2 reactions and 4 genes.

- H2O + Penicillin C9H11N2O4S → H+ + Penicilloic acid C9H12N2O5S in the cytosol. Beta lactamase (EC 3.5.2.6), encoded by KPHM_05455 or KPHM_05482 or KPHM_04966.
- S-Adenosyl-L-methionine + Cytosine → 5-Methylcytosine + S-Adenosyl-L-homocysteine + H+ in the cytosol. Cytosine 5 methyltransferase (EC 2.1.1.37), encoded by KPHM_05464.